Path2Models BMID000000142328: Reactions with no subsystem
Organism: Neisseria meningitidis serogroup B (strain alpha710)
18 reactions and 28 genes.

1. succinate:acceptor oxidoreductase (MNXR56677_i), EC 1.3.99.1
   AH2 + fumarate(2-) <=> succinate(2-) + an oxidized electron acceptor  (intracellular)
   Genes: NMBB_1678 or NMBB_1679 or NMBB_1680 or NMBB_1681
   KEGG R00412

2. O3-acetyl-L-serine:thiosulfate 2-amino-2-carboxyethyltransferase (reducing, L-cysteine-forming) (MNXR15807_i), EC 2.5.1.47, 2.5.1.49, 4.2.99.8
   H(+) + thioredoxin + trioxidosulfanidosulfate(1-) + O-acetyl-L-serine zwitterion <=> thioredoxin disulfide + acetate + L-cysteine zwitterion + HSO(3)(-)  (intracellular)
   Genes: NMBB_0861
   KEGG R04859

3. citrate oxaloacetate-lyase (forming acetate from the pro-S carboxymethyl group of citrate) (MNXR1171_i), EC 4.1.3.6
   citrate <=> acetate + oxaloacetate  (intracellular)
   Genes: NMBB_1676
   KEGG R00362

4. methanol:hydrogen-peroxide oxidoreductase (MNXR4427_i), EC 1.11.1.21, 1.11.1.6, 1.11.1.7
   2 H2O + formaldehyde <=> methanol + hydrogen peroxide  (intracellular)
   Genes: NMBB_0235
   KEGG R00602

5. Cystathionine L-homocysteine-lyase (deaminating) (MNXR14767_i), EC 4.4.1.8
   H2O + cystathionine <=> homocysteine zwitterion + NH4(+) + pyruvate  (intracellular)
   Genes: NMBB_0907
   KEGG R01285

6. 2-Acetolactate pyruvate-lyase (carboxylating) (MNXR56370_i), EC 2.2.1.6
   pyruvate + 2-Hydroxyethyl-ThPP <=> H(+) + 2-acetyllactate + Thiamine diphosphate  (intracellular)
   Genes: NMBB_1805 or NMBB_1806
   KEGG R03050, R04672

7. pyruvate:NAD+ 2-oxidoreductase (CoA-acetylating) (MNXR4132_i), EC 1.2.1.-, 1.2.1.51, 1.2.4.1, 1.8.1.4, 2.3.1.12
   CoA + pyruvate + NAD(+) <=> NADH(2-) + CO(2) + acetyl-CoA(4-)  (intracellular)
   Genes: NMBB_1482 or NMBB_1484 or NMBB_1485 or NMBB_1673 or NMBB_1683
   KEGG R00209

8. Acetyl-CoA:carbon-dioxide ligase (ADP-forming) (MNXR48676_i), EC 6.4.1.2
   acetyl-CoA(4-) + Carboxybiotin-carboxyl-carrier protein <=> malonyl-CoA(5-) + Holo-[carboxylase]  (intracellular)
   Genes: NMBB_0759 or NMBB_1266 or NMBB_2122 or NMBB_2123
   KEGG R04386

9. biotin-carboxyl-carrier-protein:carbon-dioxide ligase (ADP-forming) (MNXR48675_i), EC 6.3.4.14
   ATP + bicarbonate + Holo-[carboxylase] <=> Carboxybiotin-carboxyl-carrier protein + ADP + phosphate  (intracellular)
   Genes: NMBB_2123 or NMBB_0759 or NMBB_1266 or NMBB_2122
   KEGG R04385

10. 2-Oxoglutarate dehydrogenase complex (MNXR595_i), EC 1.2.1.52, 1.2.4.2, 1.8.1.4, 2.3.1.61
   CoA + 2-oxoglutarate + NAD(+) <=> NADH(2-) + CO(2) + succinyl-CoA(5-)  (intracellular)
   Genes: NMBB_1485 or NMBB_1673 or NMBB_1674 or NMBB_1675 or NMBB_1683
   KEGG R08549

11. 2-oxoglutarate:[dihydrolipoyllysine-residue succinyltransferase]-lipoyllysine 2-oxidoreductase (decarboxylating, acceptor-succinylating) (MNXR48458_i), EC 1.2.4.2
   2 H(+) + 2-oxoglutarate + Enzyme N6-(lipoyl)lysine <=> CO(2) + [Dihydrolipoyllysine-residue succinyltransferase] S-succinyldihydrolipoyllysine  (intracellular)
   Genes: NMBB_1485 or NMBB_1673 or NMBB_1674 or NMBB_1675 or NMBB_1683
   KEGG R01700

12. RXN-13158.c (MNXR5662_i), EC 1.1.1.85
   NAD(+) + (2R,3S)-3-isopropylmalate(2-) <=> NADH(2-) + CO(2) + 4-methyl-2-oxopentanoate  (intracellular)
   Genes: NMBB_1373
   KEGG R10052

13. L-Histidinol:NAD+ oxidoreductase (MNXR2968_i), EC 1.1.1.23
   3 H(+) + 2 NADH(2-) + L-histidine zwitterion <=> L-histidinol(1+) + H2O + 2 NAD(+)  (intracellular)
   Genes: NMBB_1811
   KEGG R01158

14. citrate hydroxymutase (MNXR30608_i), EC 4.2.1.3
   isocitrate(3-) <=> citrate  (intracellular)
   Genes: NMBB_0476 or NMBB_1801
   KEGG R01324

15. 3-isopropylmalate dehydratase (MNXR6217_i), EC 4.2.1.33
   (2S)-2-isopropylmalate(2-) <=> (2R,3S)-3-isopropylmalate(2-)  (intracellular)
   Genes: NMBB_1366 or NMBB_1367
   KEGG R10170

16. BIOMASS_REACTION
   glycine + L-tyrosine zwitterion + L-aspartate(1-) + L-lysinium(1+) + L-threonine zwitterion + L-isoleucine zwitterion + L-leucine zwitterion + L-valine zwitterion + L-argininium(1+) + L-asparagine zwitterion + glutamate(1-) + L-glutamine zwitterion + L-proline + L-histidine zwitterion + L-alanine zwitterion + L-serine + L-cysteine zwitterion + L-methionine zwitterion + L-phenylalanine + L-tryptophan zwitterion + AMP + GMP(3-) + CMP + UMP(2-) + dAMP + dGMP(2-) + dCMP(2-) + dTMP + glycogen + ATP => ADP + phosphate + biomass  (biomass)

17. R07465 (MNXR17319_i)
   2-iminoacetate + C15815 + L-tyrosine zwitterion <=> 4-methyl-5-(2-phosphonatooxyethyl)thiazole(2-)  (intracellular)
   Genes: NMBB_2383
   KEGG R07465

18. R07464 (MNXR17318_i)
   4-methyl-5-(2-phosphonatooxyethyl)thiazole(2-) <=> C15815 + 1-deoxy-D-xylulose 5-phosphate(2-) + L-tyrosine zwitterion  (intracellular)
   Genes: NMBB_2383
   KEGG R07464

Genes: NMBB_1678, NMBB_1679, NMBB_1680, NMBB_1681, NMBB_2123, NMBB_0759, NMBB_1266, NMBB_2122, NMBB_0861, NMBB_1805, NMBB_1806, NMBB_0235, NMBB_2383, NMBB_0907, NMBB_0476, NMBB_1801, NMBB_1482, NMBB_1484, NMBB_1485, NMBB_1673, NMBB_1683, NMBB_1674, NMBB_1675, NMBB_1676, NMBB_1373, NMBB_1366, NMBB_1367, NMBB_1811